L-tryptophan degradation XI (mammalian, via kynurenine) in an organism or community that the file does not name
Subsystem of Generated from BioCyc Pathway/Genome Database (bernardnguyen/RetSynth), a genome-scale metabolic model of an organism or community that the file does not name. It holds 5 reactions and 5 genes.

1. 2.6.1.7-RXN
   L-kynurenine + 2-oxoglutarate <-> L-glutamate + 4-(2-aminophenyl)-2,4-dioxobutanoate  (CCO-CYTOSOL)
   Genes: (b0928) or (HS04858) or (HS06422) or (HS03239) or (G-11453)

2. rxn02467
   4-(2-aminophenyl)-2,4-dioxobutanoate -> kynurenate + H2O + H+  (CCO-CYTOSOL)

3. 3-hydroxy-L-kynurenine-oxoglutarate transaminase, EC 2.6.1.7
   3-hydroxy-L-kynurenine + 2-oxoglutarate <-> 4-(2-amino-3-hydroxyphenyl)-2,4-dioxobutanoate + L-glutamate  (CCO-CYTOSOL)
   Genes: (HS06422) or (HS03239)

4. rxn02780
   4-(2-amino-3-hydroxyphenyl)-2,4-dioxobutanoate -> H+ + xanthurenate + H2O  (CCO-CYTOSOL)

5. RXN-10723
   (2Z,4E)-2-amino-6-oxohexa-2,4-dienoate -> picolinate + H2O  (CCO-CYTOSOL)